# beta-Alanine Metabolism (SMP0428118)

Organism: Bacteroides sp. 2_2_4
Category: Metabolite Pathway / Metabolic
Propagated by homology from SMP0000915

## Summary
Beta-Alanine metabolism starts as a product of aspartate metabolism. Aspartate is decarboxylated by aspartate 1-decarboxylase, releasing carbon dioxide and beta-alanine. Beta-Alanine is then metabolized through a pantothenate synthease resulting in pantothenic acid. Pantothenic acid then undergoes phosphorylation through an ATP-driven pantothenate kinase, resulting in D-4-phosphopantothenate. Pantothenate, vitamin B5, is a precursor for synthesis of 4'-phosphopantetheine moiety of coenzyme A and acyl carrier protein. Plants and microorganisms can synthesize pantothenate de novo, but animals must obtain it from diet. Enzymes of beta-alanine metabolism are targets for anti-microbial drugs.